Glycosphingolipid biosynthesis-globo series in Homo sapiens
Subsystem of blankName (saracardoso/Metabolic_Models), a genome-scale metabolic model of Homo sapiens. It holds 10 reactions and 13 genes.

1. MAR00806, EC 2.4.1.79
   globotriaosylceramide + UDP-N-acetyl-D-galactosamine → globoside + H+ + UDP  (lysosome)
   Genes: B3GALNT1
   KEGG R05962; MetaNetX MNXR96156 Closed in the default model.

2. MAR00801, EC 2.4.1.228
   LacCer pool + UDP-galactose → globotriaosylceramide + H+ + UDP  (cytosol)
   Genes: A4GALT
   KEGG R05960; MetaNetX MNXR108202 Closed in the default model.

3. MAR00803, EC 3.2.1.22
   globotriaosylceramide + H2O → galactose + LacCer pool  (cytosol)
   Genes: GLA
   KEGG R05961; MetaNetX MNXR108300

4. MAR00805, EC 2.4.1.79
   globotriaosylceramide + UDP-N-acetyl-D-galactosamine → globoside + H+ + UDP  (cytosol)
   Genes: B3GALNT1
   KEGG R05962; MetaNetX MNXR96156 Closed in the default model.

5. MAR00807, EC 3.2.1.52
   globoside + H2O → globotriaosylceramide + N-acetylgalactosamine  (cytosol)
   Genes: HEXB or HEXD or HEXA
   KEGG R05963; MetaNetX MNXR108717

6. MAR00809, EC 2.4.1.-
   globoside + UDP-galactose → galactosylgloboside + H+ + UDP  (cytosol)
   Genes: B3GALT5
   KEGG R05964; MetaNetX MNXR96166 Closed in the default model.

7. MAR00812, EC 2.4.99.4
   CMP-N-acetylneuraminate + galactosylgloboside → CMP + monosialylgalactosylgloboside  (cytosol)
   Genes: ST3GAL1 or ST3GAL4 or ST3GAL2
   KEGG R05967; MetaNetX MNXR109965 Closed in the default model.

8. MAR00814, EC 2.4.99.8
   monosialylgalactosylgloboside + UDP-N-acetyl-D-galactosamine → H+ + UDP + V3(NeuAc)2-Gb5Cer  (cytosol)
   Genes: ST8SIA1 Closed in the default model.

9. MAR00810, EC 2.4.1.88
   globoside + UDP-N-acetyl-D-galactosamine → H+ + IV3GalNAca-Gb4Cer + UDP  (cytosol)
   Genes: GBGT1
   KEGG R05965; MetaNetX MNXR108715 Closed in the default model.

10. MAR00811, EC 3.2.1.49
   H2O + IV3GalNAca-Gb4Cer → globoside + N-acetylgalactosamine  (cytosol)
   Genes: NAGA
   KEGG R05966; MetaNetX MNXR108716 Closed in the default model.